# Fatty acid metabolism - Sphingomonas melonis
KEGG pathway smy01212
Organism: Sphingomonas melonis (Prokaryotes > Bacteria > Alphaproteobacteria > Sphingomonas)
The steps and any description are KEGG's general ones. This genome's genes are matched to them by orthology.
Class: Pathway map

## Fatty acid biosynthesis, elongation (module M00083, complete in this genome)
(1) Acetyl-[acyl-carrier protein] + Malonyl-[acyl-carrier protein] => Acetoacetyl-[acp]. Acetyl-[acyl-carrier protein] + Malonyl-[acyl-carrier protein] <=> Acetoacetyl-[acp] + CO2 + Acyl-carrier protein (R04355, EC 2.3.1.179). Catalysed by 3-oxoacyl-[acyl-carrier-protein] synthase II: BJP26_09420.
(2) Acetoacetyl-[acp] => (3R)-3-Hydroxybutanoyl-[acyl-carrier protein]. (3R)-3-Hydroxybutanoyl-[acyl-carrier protein] + NADP+ <=> Acetoacetyl-[acp] + NADPH + H+ (R04533, EC 1.1.1.100). Catalysed by 3-oxoacyl-[acyl-carrier protein] reductase: BJP26_06970, BJP26_09430, BJP26_12820, BJP26_19060.
(3) (3R)-3-Hydroxybutanoyl-[acyl-carrier protein] => But-2-enoyl-[acyl-carrier protein]. (3R)-3-Hydroxybutanoyl-[acyl-carrier protein] <=> But-2-enoyl-[acyl-carrier protein] + H2O (R04428, EC 4.2.1.59). Catalysed by 3-hydroxyacyl-[acyl-carrier-protein] dehydratase: BJP26_18875.
(4) But-2-enoyl-[acyl-carrier protein] => Butyryl-[acp]. Butyryl-[acp] + NAD+ <=> But-2-enoyl-[acyl-carrier protein] + NADH + H+ (R04429, EC 1.3.1.9). Catalysed by enoyl-[acyl-carrier protein] reductase I: BJP26_00075; enoyl-[acyl-carrier protein] reductase II: BJP26_03810. Alternatively: Butyryl-[acp] + NADP+ <=> But-2-enoyl-[acyl-carrier protein] + NADPH + H+ (R04430, EC 1.3.1.10). Catalysed by enoyl-[acyl-carrier protein] reductase I: BJP26_00075.
(5) Butyryl-[acp] + Malonyl-[acyl-carrier protein] => 3-Oxohexanoyl-[acp]. Butyryl-[acp] + Malonyl-[acyl-carrier protein] <=> 3-Oxohexanoyl-[acp] + CO2 + Acyl-carrier protein (R04952, EC 2.3.1.179). Catalysed by 3-oxoacyl-[acyl-carrier-protein] synthase II: BJP26_09420.
(6) 3-Oxohexanoyl-[acp] => (3R)-3-Hydroxyhexanoyl-[acyl-carrier protein]. (3R)-3-Hydroxyhexanoyl-[acyl-carrier protein] + NADP+ <=> 3-Oxohexanoyl-[acp] + NADPH + H+ (R04953, EC 1.1.1.100). Catalysed by 3-oxoacyl-[acyl-carrier protein] reductase: BJP26_06970, BJP26_09430, BJP26_12820, BJP26_19060.
(7) (3R)-3-Hydroxyhexanoyl-[acyl-carrier protein] => trans-Hex-2-enoyl-[acp]. (3R)-3-Hydroxyhexanoyl-[acyl-carrier protein] <=> trans-Hex-2-enoyl-[acp] + H2O (R04954, EC 4.2.1.59). Catalysed by 3-hydroxyacyl-[acyl-carrier-protein] dehydratase: BJP26_18875.
(8) trans-Hex-2-enoyl-[acp] => Hexanoyl-[acp]. Hexanoyl-[acp] + NAD+ <=> trans-Hex-2-enoyl-[acp] + NADH + H+ (R04955, EC 1.3.1.9). Catalysed by enoyl-[acyl-carrier protein] reductase I: BJP26_00075; enoyl-[acyl-carrier protein] reductase II: BJP26_03810. Alternatively: Hexanoyl-[acp] + NADP+ <=> trans-Hex-2-enoyl-[acp] + NADPH + H+ (R04956, EC 1.3.1.10). Catalysed by enoyl-[acyl-carrier protein] reductase I: BJP26_00075.
(9) Hexanoyl-[acp] + Malonyl-[acyl-carrier protein] => 3-Oxooctanoyl-[acp]. Hexanoyl-[acp] + Malonyl-[acyl-carrier protein] <=> 3-Oxooctanoyl-[acp] + CO2 + Acyl-carrier protein (R04957, EC 2.3.1.179). Catalysed by 3-oxoacyl-[acyl-carrier-protein] synthase II: BJP26_09420.
(10) 3-Oxooctanoyl-[acp] => (3R)-3-Hydroxyoctanoyl-[acyl-carrier protein]. (3R)-3-Hydroxyoctanoyl-[acyl-carrier protein] + NADP+ <=> 3-Oxooctanoyl-[acp] + NADPH + H+ (R04536, EC 1.1.1.100). Catalysed by 3-oxoacyl-[acyl-carrier protein] reductase: BJP26_06970, BJP26_09430, BJP26_12820, BJP26_19060.
(11) (3R)-3-Hydroxyoctanoyl-[acyl-carrier protein] => trans-Oct-2-enoyl-[acp]. (3R)-3-Hydroxyoctanoyl-[acyl-carrier protein] <=> trans-Oct-2-enoyl-[acp] + H2O (R04537, EC 4.2.1.59). Catalysed by 3-hydroxyacyl-[acyl-carrier-protein] dehydratase: BJP26_18875.
(12) trans-Oct-2-enoyl-[acp] => Octanoyl-[acp]. Octanoyl-[acp] + NAD+ <=> trans-Oct-2-enoyl-[acp] + NADH + H+ (R04958, EC 1.3.1.9). Catalysed by enoyl-[acyl-carrier protein] reductase I: BJP26_00075; enoyl-[acyl-carrier protein] reductase II: BJP26_03810. Alternatively: Octanoyl-[acp] + NADP+ <=> trans-Oct-2-enoyl-[acp] + NADPH + H+ (R04959, EC 1.3.1.10). Catalysed by enoyl-[acyl-carrier protein] reductase I: BJP26_00075.
(13) Octanoyl-[acp] + Malonyl-[acyl-carrier protein] => 3-Oxodecanoyl-[acp]. Octanoyl-[acp] + Malonyl-[acyl-carrier protein] <=> 3-Oxodecanoyl-[acp] + CO2 + Acyl-carrier protein (R04960, EC 2.3.1.179). Catalysed by 3-oxoacyl-[acyl-carrier-protein] synthase II: BJP26_09420.
(14) 3-Oxodecanoyl-[acp] => (3R)-3-Hydroxydecanoyl-[acyl-carrier protein]. (3R)-3-Hydroxydecanoyl-[acyl-carrier protein] + NADP+ <=> 3-Oxodecanoyl-[acp] + NADPH (R04534, EC 1.1.1.100). Catalysed by 3-oxoacyl-[acyl-carrier protein] reductase: BJP26_06970, BJP26_09430, BJP26_12820, BJP26_19060.
(15) (3R)-3-Hydroxydecanoyl-[acyl-carrier protein] => trans-Dec-2-enoyl-[acp]. (3R)-3-Hydroxydecanoyl-[acyl-carrier protein] <=> trans-Dec-2-enoyl-[acp] + H2O (R04535, EC 4.2.1.59). Catalysed by 3-hydroxyacyl-[acyl-carrier-protein] dehydratase: BJP26_18875.
(16) trans-Dec-2-enoyl-[acp] => Decanoyl-[acp]. Decanoyl-[acp] + NAD+ <=> trans-Dec-2-enoyl-[acp] + NADH + H+ (R04961, EC 1.3.1.9). Catalysed by enoyl-[acyl-carrier protein] reductase I: BJP26_00075; enoyl-[acyl-carrier protein] reductase II: BJP26_03810. Alternatively: Decanoyl-[acp] + NADP+ <=> trans-Dec-2-enoyl-[acp] + NADPH + H+ (R04962, EC 1.3.1.10). Catalysed by enoyl-[acyl-carrier protein] reductase I: BJP26_00075.
(17) Decanoyl-[acp] + Malonyl-[acyl-carrier protein] => 3-Oxododecanoyl-[acp]. Decanoyl-[acp] + Malonyl-[acyl-carrier protein] <=> 3-Oxododecanoyl-[acp] + CO2 + Acyl-carrier protein (R04963, EC 2.3.1.179). Catalysed by 3-oxoacyl-[acyl-carrier-protein] synthase II: BJP26_09420.
(18) 3-Oxododecanoyl-[acp] => (3R)-3-Hydroxydodecanoyl-[acyl-carrier protein]. (3R)-3-Hydroxydodecanoyl-[acyl-carrier protein] + NADP+ <=> 3-Oxododecanoyl-[acp] + NADPH + H+ (R04964, EC 1.1.1.100). Catalysed by 3-oxoacyl-[acyl-carrier protein] reductase: BJP26_06970, BJP26_09430, BJP26_12820, BJP26_19060.
(19) (3R)-3-Hydroxydodecanoyl-[acyl-carrier protein] => trans-Dodec-2-enoyl-[acp]. (3R)-3-Hydroxydodecanoyl-[acyl-carrier protein] <=> trans-Dodec-2-enoyl-[acp] + H2O (R04965, EC 4.2.1.59). Catalysed by 3-hydroxyacyl-[acyl-carrier-protein] dehydratase: BJP26_18875.
(20) trans-Dodec-2-enoyl-[acp] => Dodecanoyl-[acyl-carrier protein]. Dodecanoyl-[acyl-carrier protein] + NAD+ <=> trans-Dodec-2-enoyl-[acp] + NADH + H+ (R04724, EC 1.3.1.9). Catalysed by enoyl-[acyl-carrier protein] reductase I: BJP26_00075; enoyl-[acyl-carrier protein] reductase II: BJP26_03810. Alternatively: Dodecanoyl-[acyl-carrier protein] + NADP+ <=> trans-Dodec-2-enoyl-[acp] + NADPH + H+ (R04725, EC 1.3.1.10). Catalysed by enoyl-[acyl-carrier protein] reductase I: BJP26_00075.
(21) Dodecanoyl-[acyl-carrier protein] + Malonyl-[acyl-carrier protein] => 3-Oxotetradecanoyl-[acp]. Dodecanoyl-[acyl-carrier protein] + Malonyl-[acyl-carrier protein] <=> 3-Oxotetradecanoyl-[acp] + CO2 + Acyl-carrier protein (R04726, EC 2.3.1.179). Catalysed by 3-oxoacyl-[acyl-carrier-protein] synthase II: BJP26_09420.
(22) 3-Oxotetradecanoyl-[acp] => (3R)-3-Hydroxytetradecanoyl-[acyl-carrier protein]. (3R)-3-Hydroxytetradecanoyl-[acyl-carrier protein] + NADP+ <=> 3-Oxotetradecanoyl-[acp] + NADPH + H+ (R04566, EC 1.1.1.100). Catalysed by 3-oxoacyl-[acyl-carrier protein] reductase: BJP26_06970, BJP26_09430, BJP26_12820, BJP26_19060.
(23) (3R)-3-Hydroxytetradecanoyl-[acyl-carrier protein] => trans-Tetradec-2-enoyl-[acp]. (3R)-3-Hydroxytetradecanoyl-[acyl-carrier protein] <=> trans-Tetradec-2-enoyl-[acp] + H2O (R04568, EC 4.2.1.59). Catalysed by 3-hydroxyacyl-[acyl-carrier-protein] dehydratase: BJP26_18875.
(24) trans-Tetradec-2-enoyl-[acp] => Tetradecanoyl-[acp]. Tetradecanoyl-[acp] + NAD+ <=> trans-Tetradec-2-enoyl-[acp] + NADH + H+ (R04966, EC 1.3.1.9). Catalysed by enoyl-[acyl-carrier protein] reductase I: BJP26_00075; enoyl-[acyl-carrier protein] reductase II: BJP26_03810. Alternatively: Tetradecanoyl-[acp] + NADP+ <=> trans-Tetradec-2-enoyl-[acp] + NADPH + H+ (R04967, EC 1.3.1.10). Catalysed by enoyl-[acyl-carrier protein] reductase I: BJP26_00075.
(25) Tetradecanoyl-[acp] + Malonyl-[acyl-carrier protein] => 3-Oxohexadecanoyl-[acp]. Tetradecanoyl-[acp] + Malonyl-[acyl-carrier protein] <=> 3-Oxohexadecanoyl-[acp] + CO2 + Acyl-carrier protein (R04968, EC 2.3.1.179). Catalysed by 3-oxoacyl-[acyl-carrier-protein] synthase II: BJP26_09420.
(26) 3-Oxohexadecanoyl-[acp] => (3R)-3-Hydroxypalmitoyl-[acyl-carrier protein]. (3R)-3-Hydroxypalmitoyl-[acyl-carrier protein] + NADP+ <=> 3-Oxohexadecanoyl-[acp] + NADPH + H+ (R04543, EC 1.1.1.100). Catalysed by 3-oxoacyl-[acyl-carrier protein] reductase: BJP26_06970, BJP26_09430, BJP26_12820, BJP26_19060.
(27) (3R)-3-Hydroxypalmitoyl-[acyl-carrier protein] => trans-Hexadec-2-enoyl-[acp]. (3R)-3-Hydroxypalmitoyl-[acyl-carrier protein] <=> trans-Hexadec-2-enoyl-[acp] + H2O (R04544, EC 4.2.1.59). Catalysed by 3-hydroxyacyl-[acyl-carrier-protein] dehydratase: BJP26_18875.
(28) trans-Hexadec-2-enoyl-[acp] => Hexadecanoyl-[acp]. Hexadecanoyl-[acp] + NAD+ <=> trans-Hexadec-2-enoyl-[acp] + NADH + H+ (R04969, EC 1.3.1.9). Catalysed by enoyl-[acyl-carrier protein] reductase I: BJP26_00075; enoyl-[acyl-carrier protein] reductase II: BJP26_03810. Alternatively: Hexadecanoyl-[acp] + NADP+ <=> trans-Hexadec-2-enoyl-[acp] + NADPH + H+ (R04970, EC 1.3.1.10). Catalysed by enoyl-[acyl-carrier protein] reductase I: BJP26_00075.

## beta-Oxidation (module M00087, complete in this genome)
(1) Palmitoyl-CoA => trans-Hexadec-2-enoyl-CoA. Palmitoyl-CoA + FAD <=> trans-Hexadec-2-enoyl-CoA + FADH2 (R01279, EC 1.3.8.7). Catalysed by acyl-CoA dehydrogenase: BJP26_06360, BJP26_10340, BJP26_16295, BJP26_18950.
(2) trans-Hexadec-2-enoyl-CoA <=> (S)-3-Hydroxyhexadecanoyl-CoA. (S)-3-Hydroxyhexadecanoyl-CoA <=> trans-Hexadec-2-enoyl-CoA + H2O (R04738, EC 4.2.1.17). Catalysed by enoyl-CoA hydratase: BJP26_12920.
(3) (S)-3-Hydroxyhexadecanoyl-CoA <=> 3-Oxopalmitoyl-CoA. (S)-3-Hydroxyhexadecanoyl-CoA + NAD+ <=> 3-Oxopalmitoyl-CoA + NADH + H+ (R04737, EC 1.1.1.35). Catalysed by 3-hydroxyacyl-CoA dehydrogenase: BJP26_07835, BJP26_10290.
(4) 3-Oxopalmitoyl-CoA <=> Tetradecanoyl-CoA + Acetyl-CoA. Tetradecanoyl-CoA + Acetyl-CoA <=> CoA + 3-Oxopalmitoyl-CoA (R03991, EC 2.3.1.16). Catalysed by acetyl-CoA acyltransferase: BJP26_07840.
(5) Tetradecanoyl-CoA => trans-Tetradec-2-enoyl-CoA. Tetradecanoyl-CoA + FAD <=> trans-Tetradec-2-enoyl-CoA + FADH2 (R03990, EC 1.3.8.7). Catalysed by acyl-CoA dehydrogenase: BJP26_06360, BJP26_10340, BJP26_16295, BJP26_18950.
(6) trans-Tetradec-2-enoyl-CoA <=> (S)-3-Hydroxytetradecanoyl-CoA. (S)-3-Hydroxytetradecanoyl-CoA <=> trans-Tetradec-2-enoyl-CoA + H2O (R04740, EC 4.2.1.17). Catalysed by enoyl-CoA hydratase: BJP26_12920.
(7) (S)-3-Hydroxytetradecanoyl-CoA <=> 3-Oxotetradecanoyl-CoA. (S)-3-Hydroxytetradecanoyl-CoA + NAD+ <=> 3-Oxotetradecanoyl-CoA + NADH (R04739, EC 1.1.1.35). Catalysed by 3-hydroxyacyl-CoA dehydrogenase: BJP26_07835, BJP26_10290.
(8) 3-Oxotetradecanoyl-CoA <=> Lauroyl-CoA + Acetyl-CoA. Lauroyl-CoA + Acetyl-CoA <=> CoA + 3-Oxotetradecanoyl-CoA (R03858, EC 2.3.1.16). Catalysed by acetyl-CoA acyltransferase: BJP26_07840.
(9) Lauroyl-CoA => 2-trans-Dodecenoyl-CoA. Lauroyl-CoA + FAD <=> 2-trans-Dodecenoyl-CoA + FADH2 (R03857, EC 1.3.8.7). Catalysed by acyl-CoA dehydrogenase: BJP26_06360, BJP26_10340, BJP26_16295, BJP26_18950.
(10) 2-trans-Dodecenoyl-CoA <=> (S)-3-Hydroxydodecanoyl-CoA. (S)-3-Hydroxydodecanoyl-CoA <=> 2-trans-Dodecenoyl-CoA + H2O (R04170, EC 4.2.1.17). Catalysed by enoyl-CoA hydratase: BJP26_12920.
(11) (S)-3-Hydroxydodecanoyl-CoA <=> 3-Oxododecanoyl-CoA. (S)-3-Hydroxydodecanoyl-CoA + NAD+ <=> 3-Oxododecanoyl-CoA + NADH + H+ (R04741, EC 1.1.1.35). Catalysed by 3-hydroxyacyl-CoA dehydrogenase: BJP26_07835, BJP26_10290.
(12) 3-Oxododecanoyl-CoA <=> Decanoyl-CoA + Acetyl-CoA. Decanoyl-CoA + Acetyl-CoA <=> CoA + 3-Oxododecanoyl-CoA (R04742, EC 2.3.1.16). Catalysed by acetyl-CoA acyltransferase: BJP26_07840.
(13) Decanoyl-CoA => trans-Dec-2-enoyl-CoA. Decanoyl-CoA + FAD <=> trans-Dec-2-enoyl-CoA + FADH2 (R04754, EC 1.3.8.7). Catalysed by acyl-CoA dehydrogenase: BJP26_06360, BJP26_10340, BJP26_16295, BJP26_18950.
(14) trans-Dec-2-enoyl-CoA <=> (S)-Hydroxydecanoyl-CoA. (S)-Hydroxydecanoyl-CoA <=> trans-Dec-2-enoyl-CoA + H2O (R04744, EC 4.2.1.17). Catalysed by enoyl-CoA hydratase: BJP26_12920.
(15) (S)-Hydroxydecanoyl-CoA <=> 3-Oxodecanoyl-CoA. (S)-Hydroxydecanoyl-CoA + NAD+ <=> 3-Oxodecanoyl-CoA + NADH + H+ (R04743, EC 1.1.1.35). Catalysed by 3-hydroxyacyl-CoA dehydrogenase: BJP26_07835, BJP26_10290.
(16) 3-Oxodecanoyl-CoA <=> Octanoyl-CoA + Acetyl-CoA. Octanoyl-CoA + Acetyl-CoA <=> CoA + 3-Oxodecanoyl-CoA (R03778, EC 2.3.1.16). Catalysed by acetyl-CoA acyltransferase: BJP26_07840.
(17) Octanoyl-CoA => trans-Oct-2-enoyl-CoA. Octanoyl-CoA + FAD <=> trans-Oct-2-enoyl-CoA + FADH2 (R03777, EC 1.3.8.7). Catalysed by acyl-CoA dehydrogenase: BJP26_06360, BJP26_10340, BJP26_16295, BJP26_18950.
(18) trans-Oct-2-enoyl-CoA <=> (S)-3-Hydroxyoctanoyl-CoA. (S)-3-Hydroxyoctanoyl-CoA <=> trans-Oct-2-enoyl-CoA + H2O (R04746, EC 4.2.1.17). Catalysed by enoyl-CoA hydratase: BJP26_12920.
(19) (S)-3-Hydroxyoctanoyl-CoA <=> 3-Oxooctanoyl-CoA. (S)-3-Hydroxyoctanoyl-CoA + NAD+ <=> 3-Oxooctanoyl-CoA + NADH + H+ (R04745, EC 1.1.1.35). Catalysed by 3-hydroxyacyl-CoA dehydrogenase: BJP26_07835, BJP26_10290.
(20) 3-Oxooctanoyl-CoA <=> Hexanoyl-CoA + Acetyl-CoA. Hexanoyl-CoA + Acetyl-CoA <=> CoA + 3-Oxooctanoyl-CoA (R04747, EC 2.3.1.16). Catalysed by acetyl-CoA acyltransferase: BJP26_07840.
(21) Hexanoyl-CoA => trans-Hex-2-enoyl-CoA. Hexanoyl-CoA + FAD <=> trans-Hex-2-enoyl-CoA + FADH2 (R04751, EC 1.3.8.7). Catalysed by acyl-CoA dehydrogenase: BJP26_06360, BJP26_10340, BJP26_16295, BJP26_18950.
(22) trans-Hex-2-enoyl-CoA <=> (S)-Hydroxyhexanoyl-CoA. (S)-Hydroxyhexanoyl-CoA <=> trans-Hex-2-enoyl-CoA + H2O (R04749, EC 4.2.1.17). Catalysed by enoyl-CoA hydratase: BJP26_12920.
(23) (S)-Hydroxyhexanoyl-CoA <=> 3-Oxohexanoyl-CoA. (S)-Hydroxyhexanoyl-CoA + NAD+ <=> 3-Oxohexanoyl-CoA + NADH + H+ (R04748, EC 1.1.1.35). Catalysed by 3-hydroxyacyl-CoA dehydrogenase: BJP26_07835, BJP26_10290.
(24) 3-Oxohexanoyl-CoA <=> Butanoyl-CoA + Acetyl-CoA. Acetyl-CoA + Butanoyl-CoA <=> CoA + 3-Oxohexanoyl-CoA (R01177, EC 2.3.1.16, 2.3.1.9). Catalysed by acetyl-CoA C-acetyltransferase: BJP26_05030, BJP26_05245, BJP26_06340, BJP26_16280, BJP26_17090, BJP26_18705; acetyl-CoA acyltransferase: BJP26_07840.
(25) Butanoyl-CoA <=> Crotonoyl-CoA. Butanoyl-CoA + FAD <=> FADH2 + Crotonoyl-CoA (R01175, EC 1.3.8.7). Catalysed by acyl-CoA dehydrogenase: BJP26_06360, BJP26_10340, BJP26_16295, BJP26_18950.
(26) Crotonoyl-CoA <=> (S)-3-Hydroxybutanoyl-CoA. (S)-3-Hydroxybutanoyl-CoA <=> Crotonoyl-CoA + H2O (R03026, EC 4.2.1.17). Catalysed by enoyl-CoA hydratase: BJP26_12920.
(27) (S)-3-Hydroxybutanoyl-CoA <=> Acetoacetyl-CoA. (S)-3-Hydroxybutanoyl-CoA + NAD+ <=> Acetoacetyl-CoA + NADH + H+ (R01975, EC 1.1.1.35). Catalysed by 3-hydroxyacyl-CoA dehydrogenase: BJP26_07835, BJP26_10290.
(28) Acetoacetyl-CoA <=> Acetyl-CoA. 2 Acetyl-CoA <=> CoA + Acetoacetyl-CoA (R00238, EC 2.3.1.16, 2.3.1.9). Catalysed by acetyl-CoA C-acetyltransferase: BJP26_05030, BJP26_05245, BJP26_06340, BJP26_16280, BJP26_17090, BJP26_18705; acetyl-CoA acyltransferase: BJP26_07840.

## Fatty acid biosynthesis, initiation (module M00082, complete in this genome)
(1) Acetyl-CoA => Malonyl-CoA. ATP + Acetyl-CoA + HCO3- <=> ADP + Orthophosphate + Malonyl-CoA (R00742, EC 6.4.1.2). Catalysed by acetyl-CoA carboxylase, biotin carboxylase subunit: BJP26_06010; acetyl-CoA carboxylase carboxyl transferase subunit alpha: BJP26_07575; acetyl-CoA carboxylase carboxyl transferase subunit beta: BJP26_07455; acetyl-CoA carboxylase biotin carboxyl carrier protein: BJP26_06015.
(2) Malonyl-CoA => Malonyl-[acyl-carrier protein]. Malonyl-CoA + Acyl-carrier protein <=> CoA + Malonyl-[acyl-carrier protein] (R01626, EC 2.3.1.39). Catalysed by [acyl-carrier-protein] S-malonyltransferase: BJP26_09440.
(3) From the substrate of step 1: Acetyl-CoA => Acetyl-[acyl-carrier protein]. Reaction R01624. No gene is listed for this step.
(4) Acetyl-[acyl-carrier protein] + Malonyl-[acyl-carrier protein] => Acetoacetyl-[acp]. Reaction R04355 (BJP26_09420), as in step 1 of module M00083.
Alternative to steps 3-4: Acetyl-CoA + Malonyl-[acyl-carrier protein] => Acetoacetyl-[acp]. Acetyl-CoA + Malonyl-[acyl-carrier protein] <=> Acetoacetyl-[acp] + CoA + CO2 (R10707, EC 2.3.1.180). Catalysed by 3-oxoacyl-[acyl-carrier-protein] synthase III: BJP26_04235.

## Further reactions
Hexadecanoic acid => Palmitoyl-CoA. ATP + Hexadecanoic acid + CoA <=> AMP + Palmitoyl-CoA + Diphosphate (R01280, EC 6.2.1.3). Catalysed by long-chain-fatty-acid---CoA ligase: BJP26_07845, BJP26_18060.
Hexadecanoyl-[acp] => 3-Oxostearoyl-[acp]. Hexadecanoyl-[acp] + Malonyl-[acyl-carrier protein] <=> 3-Oxostearoyl-[acp] + Acyl-carrier protein + CO2 (R07762, EC 2.3.1.179). Catalysed by 3-oxoacyl-[acyl-carrier-protein] synthase II: BJP26_09420.
3-Oxostearoyl-[acp] => (3R)-3-Hydroxyoctadecanoyl-[acyl-carrier protein]. 3-Oxostearoyl-[acp] + NADPH + H+ <=> (3R)-3-Hydroxyoctadecanoyl-[acyl-carrier protein] + NADP+ (R07763, EC 1.1.1.100). Catalysed by 3-oxoacyl-[acyl-carrier protein] reductase: BJP26_06970, BJP26_09430, BJP26_12820, BJP26_19060.
(3R)-3-Hydroxyoctadecanoyl-[acyl-carrier protein] => (2E)-Octadecenoyl-[acp]. (3R)-3-Hydroxyoctadecanoyl-[acyl-carrier protein] <=> (2E)-Octadecenoyl-[acp] + H2O (R07764, EC 2.3.1.-, 4.2.1.-). Catalysed by 3-hydroxyacyl-[acyl-carrier-protein] dehydratase: BJP26_18875.
(2E)-Octadecenoyl-[acp] => Octadecanoyl-[acyl-carrier protein]. (2E)-Octadecenoyl-[acp] + NADH + H+ <=> Octadecanoyl-[acyl-carrier protein] + NAD+ (R07765, EC 1.3.1.9). Catalysed by enoyl-[acyl-carrier protein] reductase I: BJP26_00075; enoyl-[acyl-carrier protein] reductase II: BJP26_03810.

## Modules complete in this genome
beta-Oxidation, acyl-CoA synthesis (M00086)
Fatty acid biosynthesis, initiation (M00082)
Fatty acid biosynthesis, elongation (M00083)
beta-Oxidation (M00087)
